Organism: Fusobacterium nucleatum subsp. vincentii 3_1_36A2
Category: Metabolite Pathway / Metabolic
Propagated by homology from SMP0002085

Description
(S)-lactaldehyde is derived from degradation of L-fucose and rhamnose. (S)-lactaldehyde is converted to lactic acid by lactaldehyde dehydrogenase with NAD as cofactor. L-lactate dehydrogenase dehydrogenates lactic acid to pyruvic acid for the pathway of glycolysis and pyruvate dehydrogenase.

Pathway: L-Lactaldehyde Degradation (Aerobic) (SMP0359925)